# Oxidative Phosphorylation (SMP0436024)

Organism: Escherichia coli (strain SE11)
Category: Metabolite Pathway / Metabolic
Propagated by homology from SMP0000936

## Summary
The process of oxidative phosphorylation involves multiple interactions of ubiquinone with succinic acid, resulting in a fumaric acid and ubiquinol. Ubiquinone interacts with succinic acid through a succinate:quinone oxidoreductase resulting in a fumaric acid an ubiquinol. This enzyme has various cofactors, ferroheme b, 2FE-2S, FAD, and 3Fe-4S iron-sulfur cluster. Then 2 ubiquinol interact with oxygen and 4 hydrogen ion through a cytochrome bd-I terminal oxidase resulting in a 4 hydrogen ion transferred into the periplasmic space, 2 water returned into the cytoplasm and 2 ubiquinone, which stay in the inner membrane. The ubiquinone interacts with succinic acid through a succinate:quinone oxidoreductase resulting in a fumaric acid an ubiquinol. Then 2 ubiquinol interacts with oxygen and 4 hydrogen ion through a cytochrome bd-II terminal oxidase resulting in a 4 hydrogen ion transferred into the periplasmic space, 2 water returned into the cytoplasm and 2 ubiquinone, which stay in the inner membrane. The ubiquinone interacts with succinic acid through a succinate:quinone oxidoreductase resulting in a fumaric acid an ubiquinol. The 2 ubiquinol interact with oxygen and 8 hydrogen ion through a cytochrome bo terminal oxidase resulting in a 8 hydrogen ion transferred into the periplasmic space, 2 water returned into the cytoplasm and 2 ubiquinone, which stays in the inner membrane. The ubiquinone then interacts with 5 hydrogen ion through a NADH dependent ubiquinone oxidoreductase I resulting in NAD, hydrogen ion released into the periplasmic space and an ubiquinol. The ubiquinol is then processed reacting with oxygen, and 4 hydrogen through a ion cytochrome bd-I terminal oxidase resulting in 4 hydrogen ions released into the periplasmic space, 2 water molecules into the cytoplasm and 2 ubiquinones. The ubiquinone then interacts with 5 hydrogen ion through a NADH dependent ubiquinone oxidoreductase I resulting in NAD, hydrogen ion released into the periplasmic space and an ubiquinol. The 2 ubiquinol interact with oxygen and 8 hydrogen ion through a cytochrome bo terminal oxidase resulting in a 8 hydrogen ion transferred into the periplasmic space, 2 water returned into the cytoplasm and 2 ubiquinone, which stays in the inner membrane.

## References
PMID 6383359, PMID 8905232, PMID 9278503, PMID 2843510, PMID 16738553